AGORA2 Escherichia coli EC4402: Taurine and hypotaurine metabolism
Organism: Escherichia coli EC4402
3 reactions and 7 genes.

- L-cysteate(1-) + H+ => CO2 + Taurine in the cytosol. 3-Sulfoalanine Carboxy-Lyase (EC 4.1.1.15, 4.1.1.29), encoded by WP_000978640.1 or WP_001295380.1. Rhea 25224; KEGG R01682; MetaNetX MNXR101032.
- L-arginine + Taurine <=> Ornithine + Taurocyamine in the cytosol. L-arginine:taurine amidinotransferase, encoded by ECEC4402_RS26415 or ECEC4402_RS28905 or ECEC4402_RS18130 or ECEC4402_RS05530.
- H2O + Hypotaurine + NAD+ <=> H+ + NADH + Taurine in the cytosol. Hypotaurine:NAD+ Oxidoreductase, encoded by WP_000160811.1. MetaNetX MNXR105333.

Genes: WP_000978640.1, WP_001295380.1, ECEC4402_RS26415, ECEC4402_RS28905, ECEC4402_RS18130, ECEC4402_RS05530, WP_000160811.1